One subsystem of Gilliamella_apicola_wkB1GF (mSoraya/microbial_interactions), a genome-scale metabolic model of Gilliamella apicola: 23 reactions and 23 genes.
The model file names no subsystems; reactions are grouped by the subsystem or pathway that their identifiers have in BiGG, VMH, KEGG or MetaCyc, so a group may be only a fragment of its pathway.

1. 4-aminobutyrate transaminase, EC 2.6.1.19
   4-Aminobutanoate + 2-Oxoglutarate → L-Glutamate + Succinic semialdehyde  (cytosol)
   Genes: WP_025314474.1

2. N-acetylglutamate synthase, EC 2.3.1.1
   Acetyl-CoA + L-Glutamate → N-Acetyl-L-glutamate + CoA + H+  (cytosol)
   Genes: argA [WP_025314531_1]

3. Acetylglutamate kinase, EC 2.7.2.8
   N-Acetyl-L-glutamate + ATP → N-Acetyl-L-glutamyl 5-phosphate + ADP  (cytosol)
   Genes: argB [WP_025315520_1]

4. N-acetyl-g-glutamyl-phosphate reductase, EC 1.2.1.38
   N-Acetyl-L-glutamate 5-semialdehyde + NADP+ + Phosphate ⇌ N-Acetyl-L-glutamyl 5-phosphate + H+ + NADPH  (cytosol)
   Genes: argC [WP_025315519_1]

5. Acetylornithine transaminase, EC 2.6.1.11
   N2-Acetyl-L-ornithine + 2-Oxoglutarate ⇌ N-Acetyl-L-glutamate 5-semialdehyde + L-Glutamate  (cytosol)
   Genes: WP_025314474.1 or GAPWK_RS02655 [WP_025314749_1]

6. N-acetylornithine deacetylase
   N-Acetyl-L-glutamate 5-semialdehyde + H2O → Acetate + L-Glutamate 5-semialdehyde  (cytosol)
   Genes: argE [WP_025315500_1]

7. L-glutamate 5-semialdehyde dehydratase (spontaneous)
   L-Glutamate 5-semialdehyde → 1-Pyrroline-5-carboxylate + H+ + H2O  (cytosol)
   Genes: none (spontaneous)

8. Pyrroline-5-carboxylate reductase, EC 1.5.1.2
   1-Pyrroline-5-carboxylate + 2 H+ + NADPH → NADP+ + L-Proline  (cytosol)
   Genes: proC [WP_025315125_1]

9. Glutamate 5-kinase, EC 2.7.2.11
   ATP + L-Glutamate → ADP + L-Glutamate 5-phosphate  (cytosol)
   Genes: proB [WP_038517316_1]

10. Glutamate-5-semialdehyde dehydrogenase, EC 1.2.1.41
   L-Glutamate 5-phosphate + H+ + NADPH → L-Glutamate 5-semialdehyde + NADP+ + Phosphate  (cytosol)
   Genes: proA [WP_025315514_1]

11. Acetylornithine deacetylase, EC 3.5.1.16
   N2-Acetyl-L-ornithine + H2O → Acetate + Ornithine  (cytosol)
   Genes: argE [WP_025315500_1]

12. Ornithine carbamoyltransferase, EC 2.1.3.3
   Carbamoyl phosphate + Ornithine ⇌ L-Citrulline + H+ + Phosphate  (cytosol)
   Genes: argF [WP_025316811_1]

13. Argininosuccinate synthase, EC 6.3.4.5
   L-Aspartate + ATP + L-Citrulline → AMP + N(omega)-(L-Arginino)succinate + H+ + Diphosphate  (cytosol)
   Genes: WP_025315521.1 or argH [WP_025315522_1]

14. Argininosuccinate lyase, EC 4.3.2.1
   N(omega)-(L-Arginino)succinate ⇌ L-Arginine + Fumarate  (cytosol)
   Genes: argH [WP_025315522_1]

15. Ornithine cyclodeaminase, EC 4.3.1.12
   Ornithine → Ammonium + L-Proline  (cytosol)
   Genes: GAPWK_RS02155 [WP_025314652_1]

16. Ornithine transaminase, EC 2.6.1.13
   2-Oxoglutarate + Ornithine → L-Glutamate + L-Glutamate 5-semialdehyde  (cytosol)
   Genes: WP_025314474.1

17. Adenosylmethionine decarboxylase, EC 4.1.1.50
   S-Adenosyl-L-methionine + H+ → S-Adenosylmethioninamine + CO2  (cytosol)

18. Spermidine synthase, EC 2.5.1.16
   S-Adenosylmethioninamine + Putrescine → 5-Methylthioadenosine + H+ + Spermidine  (cytosol)
   Genes: GAPWK_RS02055 [WP_025314633_1] or WP_080692405.1

19. Methylthioadenosine nucleosidase, EC 3.2.2.9
   5-Methylthioadenosine + H2O → 5-Methylthio-D-ribose + Adenine  (cytosol)
   Genes: GAPWK_RS07430 [WP_025315613_1]

20. Glutathionylspermidine synthetase, EC 6.3.1.8, 6.3.1.9
   ATP + Reduced glutathione + Spermidine → ADP + Glutathionylspermidine + H+ + Phosphate  (cytosol)
   Genes: gss [WP_025314455_1]

21. Glutathionylspermidine amidase, EC 3.5.1.-, 3.5.1.78
   Glutathionylspermidine + H2O → Reduced glutathione + Spermidine  (cytosol)
   Genes: gss [WP_025314455_1]

22. Aminopeptidase (pro-gly)
   H2O + L-Prolinylglycine → Glycine + L-Proline  (cytosol)
   Genes: pepB [WP_025314367_1] or GAPWK_RS06880 [WP_025315518_1] or pepN [WP_025316238_1] or GAPWK_RS06350 [WP_038517287_1]

23. Carbamoyl-phosphate synthase (glutamine-hydrolysing), EC 6.3.5.5
   2 ATP + L-Glutamine + H2O + Bicarbonate → 2 ADP + Carbamoyl phosphate + L-Glutamate + 2 H+ + Phosphate  (cytosol)
   Genes: carA [WP_025316812_1] or carB [WP_038517629_1] or (carA [WP_025316812_1] and carB [WP_038517629_1])

Subsystem: Arginine and proline metabolism